EICOSANOID METABOLISM in Mus musculus
Subsystem of Published model iMM1415, a genome-scale metabolic model of Mus musculus. It holds 25 reactions and 24 genes.
The model file names no subsystems; reactions are grouped by the subsystem or pathway that their identifiers have in BiGG, VMH, KEGG or MetaCyc, so a group may be only a fragment of its pathway.

reaction | equation | compartment | EC | gene rule | PMID
Arachidonate 12-lipoxygenase | Arachidonic acid + O2 -> 12-Hydroperoxyeicosa-5,8,10,14-tetraenoate | cytosol | - | Alox12 | -
Arachidonate 12-lipoxygenase R | Arachidonic acid + O2 -> 12R-Hydroperoxyeicosatetraenoate | cytosol | 1.13.11.- | Alox12b | -
Arachidonate 15-lipoxygenase | Arachidonic acid + O2 -> 15-Hydroperoxyeicosatetraenoic acid | cytosol | 1.13.11.33 | Alox8 or Alox15 | -
Arachidonate 5-lipoxygenase | Arachidonic acid + O2 -> 5HPET | cytosol | 1.13.11.34 | Alox5 | -
Arachidonate 5-lipoxygenase | 5HPET -> H2O + Leukotriene A4 cytosol | cytosol | 1.13.11.34 | Alox5 | -
Leukotriene A-4 hydrolase | H2O + Leukotriene A4 cytosol -> Leukotriene B4(1-) | cytosol | 3.3.2.6 | Lta4h | -
Carbonyl reductase [NADPH] 1 | H+ + Nicotinamide adenine dinucleotide phosphate - reduced + (13E)-11alpha-Hydroxy-9,15-dioxoprost-13-enoate -> Nicotinamide adenine dinucleotide phosphate + Prostaglandin E1 | cytosol | 1.1.1.197 | Cbr1 | -
Carbonyl reductase [NADPH] 1 | H+ + Nicotinamide adenine dinucleotide phosphate - reduced + Prostaglandin E2 -> Nicotinamide adenine dinucleotide phosphate + Prostaglandin F2alpha | cytosol | 1.1.1.189 | Cbr1 | -
Leukotriene C4 carboxypeptidase | H2O + Leukotriene C4 ER <-> Glycine + Leukotriene F4 cytosol | cytosol | - | - | -
Leukotriene D4 dipeptidase | H2O + Leukotriene D4 ER <-> Glycine + Leukotriene E4 cytosol | cytosol | 3.4.14.6 | - | -
Gamma-glutamyltransferase | L-Glutamate + Leukotriene E4 cytosol <-> H2O + Leukotriene F4 cytosol | cytosol | 2.3.2.- | - | -
Leukotriene C4 synthase | Reduced glutathione + Leukotriene A4 cytosol -> Leukotriene C4 ER | endoplasmic reticulum | 4.4.1.20 | Ltc4s or Mgst3 or Ltc4s or Mgst2 | -
Gamma-glutamyltransferase 5 | H2O + Leukotriene C4 ER <-> L-Glutamate + Leukotriene D4 ER | endoplasmic reticulum | 3.4.19.14 | Ggt5 | -
Cytochrome P450 4B1 | Arachidonic acid + H+ + Nicotinamide adenine dinucleotide phosphate - reduced + O2 -> 12 hydroxy arachidonic acid + H2O + Nicotinamide adenine dinucleotide phosphate | endoplasmic reticulum | - | Cyp2f2 | -
Cytochrome p450 4F12/4F2 | Arachidonic acid + H+ + Nicotinamide adenine dinucleotide phosphate - reduced + O2 -> H2O + Nicotinamide adenine dinucleotide phosphate + W-hydroxyl arachidonic acid | endoplasmic reticulum | - | Cyp4f14 | -
Cytochrome p450 4F12/4F2 | H+ + Leukotriene B4(1-) + Nicotinamide adenine dinucleotide phosphate - reduced + O2 -> H2O + W-hydroxyl leukotriene B4 + Nicotinamide adenine dinucleotide phosphate | endoplasmic reticulum | - | Cyp4f18 or Cyp4f15 or Cyp4f14 | -
Cytochrome p450 leukotriene B4 | W-hydroxyl leukotriene B4 + Nicotinamide adenine dinucleotide phosphate - reduced + 1.5 O2 -> 2 H2O + W-carboxy leukotriene B4 + Nicotinamide adenine dinucleotide phosphate | endoplasmic reticulum | - | - | -
Cytochrome p450 4F8 | Arachidonic acid + H+ + Nicotinamide adenine dinucleotide phosphate - reduced + O2 -> 18 hydroxy arachidonic acid + H2O + Nicotinamide adenine dinucleotide phosphate | endoplasmic reticulum | - | Cyp4f17 | -
Prostaglandin G/H synthase | Arachidonic acid + H+ + Nicotinamide adenine dinucleotide phosphate - reduced + 2 O2 -> H2O + Nicotinamide adenine dinucleotide phosphate + Prostaglandin H2 | cytosol | - | Ptgs2 or Ptgs1 | -
Prostaglandin-H2 D-isomerase [Precursor] | Prostaglandin H2 <-> Prostaglandin D2 | cytosol | 5.3.99.2 | Ptgds or Hpgds | -
Prostaglandin G/H synthase | Arachidonic acid + H+ + Nicotinamide adenine dinucleotide phosphate - reduced + 2 O2 -> H2O + Nicotinamide adenine dinucleotide phosphate + Prostaglandin H2 | endoplasmic reticulum | - | Ptgs2 or Ptgs1 | -
Prostaglandin-H2 D-isomerase [Precursor] | Prostaglandin H2 <-> Prostaglandin D2 | endoplasmic reticulum | 5.3.99.2 | Ptgds or Hpgds | -
Prostaglandin E synthase | Prostaglandin H2 <-> Prostaglandin E2 | endoplasmic reticulum | 5.3.99.3 | Ptges2 or Ptges2 or Ptges or Ptges2 or Ptges or Ptges2 | -
Prostaglandin I2 synthase | Prostaglandin H2 <-> Prostaglandin I2 | endoplasmic reticulum | 5.3.99.4 | Ptgis | -
Thromboxane-A synthase | Prostaglandin H2 -> Thromboxane A2 | endoplasmic reticulum | 5.3.99.5 | Tbxas1 | -